AGORA2 Bacteroides ovatus CL03T12C18: Sphingolipid metabolism
Organism: Bacteroides ovatus CL03T12C18
7 reactions and 90 genes.

reaction | equation | compartment | EC | gene rule | PMID
N-Acetyl-D-galactosaminyl-(N-acetylneuraminyl)-D-galactosyl-D-glucosylceramide Hydrolase | N-Acetyl-D-galactosaminyl-1,4-beta-N-acetylneuraminyl-2,3-alpha-D- galactosyl-1,4-beta-D-glucosylceramide + H2O ⇌ N-acetylneuraminate + GA2 | cytosol | - | WP_004325417.1 or WP_004323809.1 or WP_004323991.1 or HMPREF1070_RS24125 or HMPREF1070_RS06105 or WP_004327204.1 or WP_004323888.1 or HMPREF1070_RS24810 or WP_004323889.1 or HMPREF1070_RS17470 or HMPREF1070_RS01690 or HMPREF1070_RS18560 or HMPREF1070_RS16415 or HMPREF1070_RS24200 or HMPREF1070_RS24260 or HMPREF1070_RS25420 or HMPREF1070_RS22815 or WP_004321603.1 or WP_004324476.1 or HMPREF1070_RS03105 or HMPREF1070_RS03095 or HMPREF1070_RS25815 or WP_004321601.1 or HMPREF1070_RS15195 or HMPREF1070_RS25425 or WP_004324059.1 or WP_004324053.1 or HMPREF1070_RS21355 or HMPREF1070_RS24755 | -
(N-Acetylneuraminyl)-D-galactosyl-D-glucosylceramide hydrolase | beta-D-Galactosyl-1,4-beta-D-glucosylceramide + N-acetylneuraminate ⇌ alpha-N-acetylneuraminosyl-(2->3)-beta-D-galactosyl-(1->4)-beta-D-glucosylceramide(1-) + H2O | cytosol | - | HMPREF1070_RS24755 or WP_004324059.1 or HMPREF1070_RS21355 or WP_004324053.1 or HMPREF1070_RS25425 or HMPREF1070_RS15195 or WP_004321601.1 or HMPREF1070_RS25815 or HMPREF1070_RS03095 or HMPREF1070_RS03105 or WP_004324476.1 or WP_004321603.1 or HMPREF1070_RS22815 or HMPREF1070_RS24260 or HMPREF1070_RS25420 or HMPREF1070_RS24200 or HMPREF1070_RS16415 or WP_004323889.1 or HMPREF1070_RS01690 or HMPREF1070_RS17470 or HMPREF1070_RS18560 or HMPREF1070_RS24810 or WP_004323888.1 or WP_004327204.1 or HMPREF1070_RS06105 or HMPREF1070_RS24125 or WP_004323991.1 or WP_004323809.1 or WP_004325417.1 | -
beta-D-Galactosyl-1,4-beta-D-glucosylceramide galactohydrolase | beta-D-Galactosyl-1,4-beta-D-glucosylceramide + H2O ⇌ D-Galactose + D-glucosyl-N-acylsphingosine | cytosol | - | WP_032848391.1 or WP_032849011.1 or WP_004325363.1 or HMPREF1070_RS08375 or WP_004324477.1 or HMPREF1070_RS14140 or HMPREF1070_RS21040 or WP_004324285.1 or Bovatus_RS21535 [WP_004301556.1] or HMPREF1070_RS15485 or HMPREF1070_RS17465 or HMPREF1070_RS24040 or HMPREF1070_RS22665 or HMPREF1070_RS07025 or HMPREF1070_RS24870 or HMPREF1070_RS03110 or WP_050554619.1 or WP_004325848.1 or WP_004320894.1 or HMPREF1070_RS11665 or HMPREF1070_RS21595 or HMPREF1070_RS10395 or HMPREF1070_RS10420 or HMPREF1070_RS01770 or HMPREF1070_RS25450 or HMPREF1070_RS20950 or HMPREF1070_RS18425 or HMPREF1070_RS24805 or HMPREF1070_RS22595 or Bovatus_RS21705 [WP_004301596.1] or HMPREF1070_RS21825 or HMPREF1070_RS0126645 or HMPREF1070_RS21085 or Bovatus_RS16935 [WP_004298322.1] or HMPREF1070_RS18420 or WP_004325595.1 or HMPREF1070_RS14690 or WP_004324578.1 or HMPREF1070_RS20440 or WP_004327203.1 or HMPREF1070_RS23745 or HMPREF1070_RS13855 or HMPREF1070_RS18255 or Bovatus_RS19035 [WP_004299901.1] or WP_032848644.1 or HMPREF1070_RS10415 or WP_004325974.1 or HMPREF1070_RS22800 or HMPREF1070_RS05270 or WP_004324562.1 or HMPREF1070_RS17920 or HMPREF1070_RS10175 or HMPREF1070_RS18415 or WP_004325978.1 or HMPREF1070_RS03150 or WP_004325975.1 or HMPREF1070_RS25735 or HMPREF1070_RS10535 | -
beta-D-Galactosyl-1,4-beta-D-glucosylceramide galactohydrolase | beta-D-Galactosyl-1,4-beta-D-glucosylceramide + H2O ⇌ beta D-Galactose + D-glucosyl-N-acylsphingosine | cytosol | - | HMPREF1070_RS14140 or WP_004325363.1 or WP_004324477.1 or HMPREF1070_RS08375 or WP_032848391.1 or WP_032849011.1 or HMPREF1070_RS21040 or WP_004324285.1 or Bovatus_RS21535 [WP_004301556.1] or HMPREF1070_RS15485 or HMPREF1070_RS17465 or HMPREF1070_RS24040 or HMPREF1070_RS07025 or HMPREF1070_RS24870 or HMPREF1070_RS22665 or HMPREF1070_RS03110 or WP_004320894.1 or WP_050554619.1 or WP_004325848.1 or HMPREF1070_RS11665 or HMPREF1070_RS10395 or HMPREF1070_RS21595 or HMPREF1070_RS10420 or HMPREF1070_RS01770 or HMPREF1070_RS20950 or HMPREF1070_RS18425 or HMPREF1070_RS25450 or Bovatus_RS21705 [WP_004301596.1] or HMPREF1070_RS22595 or HMPREF1070_RS24805 or HMPREF1070_RS21825 or HMPREF1070_RS0126645 or Bovatus_RS16935 [WP_004298322.1] or HMPREF1070_RS21085 or HMPREF1070_RS18420 or WP_004325595.1 or WP_004324578.1 or HMPREF1070_RS14690 or WP_004327203.1 or HMPREF1070_RS20440 or Bovatus_RS19035 [WP_004299901.1] or HMPREF1070_RS18255 or HMPREF1070_RS13855 or HMPREF1070_RS23745 or WP_032848644.1 or HMPREF1070_RS22800 or WP_004325974.1 or HMPREF1070_RS10415 or WP_004324562.1 or HMPREF1070_RS17920 or HMPREF1070_RS05270 or HMPREF1070_RS10175 or HMPREF1070_RS18415 or WP_004325978.1 or HMPREF1070_RS10535 or WP_004325975.1 or HMPREF1070_RS25735 or HMPREF1070_RS03150 | -
Sphingomyelin Phosphodiesterase | H2O + sphingomyelin betaine → choline phosphate(1-) + N-acylsphingosine + H+ | cytosol | 3.1.4.12 | HMPREF1070_RS04535 or WP_004326854.1 | -
Sialidase, Cytosol (Neu2) | N-acetylneuraminosyl-D-galactosyl-N-acetyl-D-galactosaminyl-(N-acetylneuraminosyl)-D-galactosyl-D-glucosylceramide dianion + H2O → N-acetylneuraminate + ganglioside GM1 | cytosol | - | WP_004323889.1 or HMPREF1070_RS17470 or HMPREF1070_RS01690 or HMPREF1070_RS18560 or HMPREF1070_RS24810 or WP_004323888.1 or WP_004327204.1 or HMPREF1070_RS06105 or HMPREF1070_RS24125 or WP_004323991.1 or WP_004323809.1 or WP_004325417.1 or HMPREF1070_RS24755 or WP_004324053.1 or WP_004324059.1 or HMPREF1070_RS21355 or HMPREF1070_RS25425 or HMPREF1070_RS15195 or WP_004321601.1 or HMPREF1070_RS25815 or HMPREF1070_RS03105 or HMPREF1070_RS03095 or WP_004321603.1 or WP_004324476.1 or HMPREF1070_RS22815 or HMPREF1070_RS25420 or HMPREF1070_RS24260 or HMPREF1070_RS24200 or HMPREF1070_RS16415 | -
Sulfatide sulfohydrolase | Galactosylceramidesulfate + H2O ⇌ D-galactosyl-N-acylsphingosine + 2 H+ + sulfate | cytosol | - | WP_004303412.1 | -

Genes: WP_004325417.1, WP_004323809.1, WP_004323991.1, HMPREF1070_RS24125, HMPREF1070_RS06105, WP_004327204.1, WP_004323888.1, HMPREF1070_RS24810, WP_004323889.1, HMPREF1070_RS17470, HMPREF1070_RS01690, HMPREF1070_RS18560, HMPREF1070_RS16415, HMPREF1070_RS24200, HMPREF1070_RS24260, HMPREF1070_RS25420, HMPREF1070_RS22815, WP_004321603.1, WP_004324476.1, HMPREF1070_RS03105, HMPREF1070_RS03095, HMPREF1070_RS25815, WP_004321601.1, HMPREF1070_RS15195, HMPREF1070_RS25425, WP_004324059.1, WP_004324053.1, HMPREF1070_RS21355, HMPREF1070_RS24755, WP_032848391.1, WP_032849011.1, WP_004325363.1, HMPREF1070_RS08375, WP_004324477.1, HMPREF1070_RS14140, HMPREF1070_RS21040, WP_004324285.1, Bovatus_RS21535, HMPREF1070_RS15485, HMPREF1070_RS17465, HMPREF1070_RS24040, HMPREF1070_RS22665, HMPREF1070_RS07025, HMPREF1070_RS24870, HMPREF1070_RS03110, WP_050554619.1, WP_004325848.1, WP_004320894.1, HMPREF1070_RS11665, HMPREF1070_RS21595, HMPREF1070_RS10395, HMPREF1070_RS10420, HMPREF1070_RS01770, HMPREF1070_RS25450, HMPREF1070_RS20950, HMPREF1070_RS18425, HMPREF1070_RS24805, HMPREF1070_RS22595, Bovatus_RS21705, HMPREF1070_RS21825, HMPREF1070_RS0126645, HMPREF1070_RS21085, Bovatus_RS16935, HMPREF1070_RS18420, WP_004325595.1, HMPREF1070_RS14690, WP_004324578.1, HMPREF1070_RS20440, WP_004327203.1, HMPREF1070_RS23745, HMPREF1070_RS13855, HMPREF1070_RS18255, Bovatus_RS19035, WP_032848644.1, HMPREF1070_RS10415, WP_004325974.1, HMPREF1070_RS22800, HMPREF1070_RS05270, WP_004324562.1, HMPREF1070_RS17920, HMPREF1070_RS10175, HMPREF1070_RS18415, WP_004325978.1, HMPREF1070_RS03150, WP_004325975.1, HMPREF1070_RS25735, HMPREF1070_RS10535, HMPREF1070_RS04535, WP_004326854.1, WP_004303412.1